KBase model GCF_001499615.1: Lysine biosynthesis
Organism: Acetobacter senegalensis
8 reactions and 5 genes.
The model file names no subsystems; reactions are grouped by the subsystem or pathway that their identifiers have in BiGG, VMH, KEGG or MetaCyc, so a group may be only a fragment of its pathway.

- L-2-Amino-6-oxopimelate -> H2O + H+ + tetrahydrodipicolinate in the cytosol. rxn03012 (EC 3.5.99.-), no gene assigned.
- CoA + N-Succinyl-L-2-amino-6-oxopimelate -> H2O + Succinyl-CoA + tetrahydrodipicolinate in the cytosol. Succinyl-CoA:2,3,4,5-tetrahydropyridine-2,6-dicarboxylate N-succinyltransferase (EC 2.3.1.117), encoded by dapD [ASN_RS13160].
- H2O + N-Succinyl-L-2,6-diaminopimelate <-> Succinate + LL-2,6-Diaminopimelate in the cytosol. N-Succinyl-LL-2,6-diaminoheptanedioate amidohydrolase (EC 3.5.1.18), encoded by dapE [ASN_RS13165].
- LL-2,6-Diaminopimelate <-> meso-2,6-Diaminopimelate in the cytosol. LL-2,6-Diaminoheptanedioate 2-epimerase (EC 5.1.1.7), encoded by dapF [ASN_RS04890].
- ATP + meso-2,6-Diaminopimelate + UDP-N-acetylmuramoyl-L-alanyl-D-glutamate -> ADP + Phosphate + H+ + UDP-N-acetylmuramoyl-L-alanyl-D-gamma-glutamyl-meso-2-6-diaminopimelate in the cytosol. UDP-N-acetylmuramoyl-L-alanyl-D-glutamate:(L)-meso-2,6-diaminoheptanedioate gamma-ligase (ADP-forming) (EC 6.3.2.13), encoded by ASN_RS02410.
- ATP + Ala-Ala + UDP-N-acetylmuramoyl-L-alanyl-D-gamma-glutamyl-meso-2-6-diaminopimelate -> ADP + Phosphate + H+ + UDP-N-acetylmuramoyl-L-alanyl-D-glutamyl-6-carboxy-L-lysyl-D-alanyl- D-alanine in the cytosol. UDP-N-acetylmuramoyl-L-alanyl-D-glutamyl-meso-2,6-diaminoheptanedioate:D-alanyl-D-alanine ligase(ADP-forming) (EC 6.3.2.10, 6.3.2.15), no gene assigned.
- H+ + meso-2,6-Diaminopimelate -> CO2 + L-Lysine in the cytosol. meso-2,6-diaminoheptanedioate carboxy-lyase (L-lysine-forming) (EC 4.1.1.20), encoded by lysA [ASN_RS01080].
- NADPH + H+ + Dihydrodipicolinate -> NADP + tetrahydrodipicolinate in the cytosol. 2,3,4,5-Tetrahydrodipicolinate:NADP+ oxidoreductase (EC 1.3.1.26), no gene assigned.

Genes: dapF, ASN_RS02410, lysA, dapD, dapE